One subsystem of Alcanivorax-pacificus (paromita98/RECONSTRUCTION-OF-GENOME-SCALE-METABOLIC-MODEL), a genome-scale metabolic model of Isoalcanivorax pacificus: 8 reactions and 7 genes.

- NH3 + Chorismate => H2O + H+ + Pyruvate + Anthranilate in the cytosol. chorismate pyruvate-lyase (amino-accepting; anthranilate-forming) (EC 4.1.3.27), encoded by NZ_CP004387_1_3199567_3197945 and NZ_CP004387_1_3271473_3270019.
- PRPP + Anthranilate => PPi + H+ + N-5-phosphoribosyl-anthranilate in the cytosol. N-(5-Phospho-D-ribosyl)anthranilate:pyrophosphate phosphoribosyl-transferase (EC 2.4.2.18), encoded by NZ_CP004387_1_3198973_3197930.
- N-5-phosphoribosyl-anthranilate <=> 1-(2-carboxyphenylamino)-1-deoxyribulose 5-phosphate in the cytosol. N-(5-Phospho-beta-D-ribosyl)anthranilate ketol-isomerase (EC 5.3.1.24), no gene assigned.
- H+ + 1-(2-carboxyphenylamino)-1-deoxyribulose 5-phosphate => H2O + CO2 + Indoleglycerol phosphate in the cytosol. 1-(2-Carboxyphenylamino)-1-deoxy-D-ribulose-5-phosphate carboxy-lyase(cyclizing) (EC 4.1.1.48), encoded by NZ_CP004387_1_3197906_3197124.
- Indoleglycerol phosphate <=> indol + Glyceraldehyde3-phosphate in the cytosol. (1S,2R)-1-C-(indol-3-yl)glycerol 3-phosphate D-glyceraldehyde-3-phosphate-lyase (EC 4.2.1.20), encoded by NZ_CP004387_1_1835619_1836788 and NZ_CP004387_1_1836810_1837607.
- L-Serine + indol => H2O + L-Tryptophan in the cytosol. L-serine hydro-lyase (adding indole; L-tryptophan-forming) (EC 4.2.1.20), encoded by NZ_CP004387_1_1835616_1836797 and NZ_CP004387_1_1836810_1837607.
- L-Serine + Indoleglycerol phosphate => H2O + L-Tryptophan + Glyceraldehyde3-phosphate in the cytosol. L-serine hydro-lyase [adding 1-C-(indol-3-yl)glycerol 3-phosphate; L-tryptophan and glyceraldehyde-3-phosphate-forming] (EC 4.2.1.20), encoded by NZ_CP004387_1_1835619_1836788 and NZ_CP004387_1_1836810_1837607.
- L-Glutamine + Chorismate => H+ + Pyruvate + L-Glutamate + Anthranilate in the cytosol. Chorismate pyruvate-lyase (amino-accepting) (EC 4.1.3.27), encoded by NZ_CP004387_1_3199567_3197945 and NZ_CP004387_1_3271473_3270019.

Subsystem: TRPSYN-PWY2